Glutathione metabolism in Bacillus megaterium WSH-002
Subsystem of Path2Models BMID000000142083, a genome-scale metabolic model of Bacillus megaterium WSH-002. It holds 12 reactions and 19 genes.
The model assigns no subsystems; reactions are grouped by the KEGG pathway of their KEGG reaction, so a group may be only a fragment of its pathway. Arrows are two-way because the pipeline did not curate directions.

- CO(2) + D-ribulose 5-phosphate(2-) + NADPH ⇌ 6-phosphonatooxy-D-gluconate + NADP(+) in the intracellular. 6-phospho-D-gluconate:NADP+ 2-oxidoreductase (decarboxylating) (EC 1.1.1.-, 1.1.1.44), encoded by BMWSH_0068 or BMWSH_1924 or BMWSH_4499. KEGG R01528.
- H(+) + 6-O-phosphono-D-glucono-1,5-lactone + NADPH ⇌ NADP(+) + beta-D-glucose 6-phosphate(2-) in the intracellular. D-glucose-6-phosphate:NADP+ 1-oxidoreductase (EC 1.1.1.49), encoded by BMWSH_0069 or BMWSH_1922 or BMWSH_3324. KEGG R00835, R02736.
- CO(2) + 2-oxoglutarate + NADPH ⇌ NADP(+) + isocitrate(3-) in the intracellular. Isocitrate:NADP+ oxidoreductase (decarboxylating) (EC 1.1.1.42), encoded by BMWSH_0482. KEGG R00267.
- H(+) + 5'-S-methyl-5'-thioadenosine + spermine(4+) ⇌ spermidine(3+) + S-adenosylmethioninaminium in the intracellular. S-adenosylmethioninamine:spermidine 3-aminopropyltransferase (EC 2.5.1.16, 2.5.1.22), encoded by BMWSH_0089 or BMWSH_4469. KEGG R02869.
- H(+) + spermidine(3+) + 5'-S-methyl-5'-thioadenosine ⇌ putrescine + S-adenosylmethioninaminium in the intracellular. S-adenosylmethioninamine:putrescine 3-aminopropyltransferase (EC 2.5.1.16), encoded by BMWSH_0089 or BMWSH_4469. KEGG R01920.
- H(+) + 5'-S-methyl-5'-thioadenosine + aminopropylcadaverine ⇌ S-adenosylmethioninaminium + cadaverine in the intracellular. S-adenosylmethioninamine:cadaverine 3-aminopropyltransferase (EC 2.5.1.16), encoded by BMWSH_0089 or BMWSH_4469. KEGG R08359.
- H2O + R-S-Glutathione ⇌ H(+) + R-S-Cysteinylglycine + L-glutamate in the intracellular. (5-Glutamyl)-peptide:amino-acid 5-glutamyltransferase (EC 2.3.2.2), encoded by BMWSH_1323 or BMWSH_1869 or BMWSH_2175 or BMWSH_3675 or BMWSH_4140 or BMWSH_4238 or BMWSH_4240. KEGG R03916.
- H2O + R-S-Cysteinylglycine ⇌ S-alkyl-L-cysteine + glycine in the intracellular. R04951 (EC 3.4.11.1, 3.4.11.2, 3.4.11.23, 3.4.13.-), encoded by BMWSH_0315 or BMWSH_2897. KEGG R04951.
- H2O + L-cysteinylglycine ⇌ glycine + L-cysteine zwitterion in the intracellular. L-cysteinylglycine dipeptidase (EC 3.4.11.1, 3.4.11.2, 3.4.11.23, 3.4.13.-, 3.4.13.18, 3.4.13.3), encoded by BMWSH_0315 or BMWSH_2897. KEGG R00899.
- H2O + glutathione ⇌ L-cysteinylglycine + L-glutamate in the intracellular. glutathione gamma-glutamylaminopeptidase (EC 2.3.2.2, 3.4.11.4, 3.4.19.13), encoded by BMWSH_1323 or BMWSH_1869 or BMWSH_2175 or BMWSH_3675 or BMWSH_4140 or BMWSH_4238 or BMWSH_4240. KEGG R00494.
- H(+) + an L-amino acid + glutathione ⇌ 5-L-glutamyl amino acid + L-cysteinylglycine in the intracellular. glutathione:L-amino-acid 5-glutamyltransferase (EC 2.3.2.2), encoded by BMWSH_1323 or BMWSH_1869 or BMWSH_2175 or BMWSH_3675 or BMWSH_4140 or BMWSH_4238 or BMWSH_4240. KEGG R01262.
- hydrogen peroxide + 2 glutathione ⇌ glutathione disulfide(2-) + 2 H2O in the intracellular. glutathione:hydrogen-peroxide oxidoreductase (EC 1.11.1.9), encoded by BMWSH_3296. KEGG R00274.

Genes: BMWSH_0068, BMWSH_1924, BMWSH_4499, BMWSH_0069, BMWSH_1922, BMWSH_3324, BMWSH_0089, BMWSH_4469, BMWSH_1323, BMWSH_1869, BMWSH_2175, BMWSH_3675, BMWSH_4140, BMWSH_4238, BMWSH_4240, BMWSH_3296, BMWSH_0482, BMWSH_0315, BMWSH_2897